A KEGG organism pathway
Organism: Phocaeicola dorei HS1_L_3_B_079 (Prokaryotes > Bacteria > Bacteroidota > Phocaeicola)
Genes are placed on KEGG's reference pathway by orthology. The organism may not use every step.

Genes:
GV66_11860: transcription-repair coupling factor [K03723; EC 5.6.2.4]
GV66_00485: excinuclease ABC subunit A [K03701]
GV66_16675: excinuclease ABC subunit A [K03701]
GV66_16645: excinuclease ABC subunit B [K03702]
GV66_05525: excinuclease ABC subunit C [K03703]
GV66_15985: helicase [K03657; EC 5.6.2.4]
GV66_18340: ATP-dependent DNA helicase [K03657; EC 5.6.2.4]
GV66_05550: DNA polymerase I [K02335; EC 2.7.7.7]
GV66_17820: DNA ligase [K01972; EC 6.5.1.2]

This pathway is Nucleotide excision repair - Phocaeicola dorei HS1_L_3_B_079.
KEGG pathway bdh03420
Class: Genetic Information Processing > Replication and repair
